De Novo Triacylglycerol Biosynthesis TG(i-21:0/17:0/17:0) (SMP0107655, PW108696)

Organism: Rattus norvegicus
Category: Metabolic

Summary:
A triglyceride (TG, triacylglycerol, TAG, or triacylglyceride) is an ester derived from glycerol and three fatty acids. Triglycerides are the main constituents of body fat in humans and other animals, as well as vegetable fat. They are also present in the blood to enable the bidirectional transference of adipose fat and blood glucose from the liver, and are a major component of human skin oils (Wikipedia). De novo biosynthesis of triglycerides is also known as the phosphatidic acid pathway, and it is mainly associated with the liver and adipose tissue. All membrane-localized enzymes are coloured dark green in the image. First, dihydroxyacetone phosphate (or glycerone phosphate) from glycolysis is used by the cytosolic enzyme glycerol-3-phosphate dehydrogenase [NAD(+)] to synthesize sn-glycerol 3-phosphate. Second, the mitochondrial outer membrane enzyme glycerol-3-phosphate acyltransferase esterifies an acyl-group to the sn-1 position of sn-glycerol 3-phosphate to form 1-acyl-sn-glycerol 3-phosphate (lysophosphatidic acid or LPA). The next three steps are localized to the endoplasmic reticulum membrane. The enzyme 1-acyl-sn-glycerol-3-phosphate acyltransferase converts LPA into phosphatidic acid (1,2-diacyl-sn-glycerol 3-phosphate) by esterifying an acyl-group to the sn-2 position of the glycerol backbone. Next, magnesium-dependent phosphatidate phosphatase catalyzes the conversion of phosphatidic acid into diacylglycerol. Last, the enzyme diacylglycerol O-acyltransferase synthesizes triacylglycerol from diacylglycerol and a fatty acyl-CoA.

Proteins:
Glycerol-3-phosphate dehydrogenase [NAD(+)] (Gpd1l, D3ZAP9); Glycerol-3-phosphate acyltransferase 2, mitochondrial (Gpat2, D3ZI76); 1-acylglycerol-3-phosphate O-acyltransferase 1; Lipin 2; Diacylglycerol O-acyltransferase 1 (Dgat1, Q9ERM3)

Metabolites:
Coenzyme A; DG(i-21:0/17:0/0:0); Dihydroxyacetone phosphate; Glycerol 3-phosphate; Heptadecanoyl-CoA; Hydrogen Ion; Isoheneicosanoyl-CoA; LPA(i-21:0/0:0); NAD; NADH; PA(i-21:0/17:0); Phosphate; TG(i-21:0/17:0/17:0); Water

Reactions:
1. NADH + Dihydroxyacetone phosphate + Hydrogen Ion => NAD + Glycerol 3-phosphate; catalyst: Glycerol-3-phosphate dehydrogenase [NAD(+)], cytoplasmic (Gpd1l)
2. Isoheneicosanoyl-CoA + Glycerol 3-phosphate => Coenzyme A + LPA(i-21:0/0:0); catalyst: Glycerol-3-phosphate acyltransferase 2, mitochondrial (Gpat2)
3. Transport: LPA(i-21:0/0:0) [Mitochondrial Outer Membrane] => LPA(i-21:0/0:0) [Endoplasmic Reticulum Membrane]
4. Heptadecanoyl-CoA + LPA(i-21:0/0:0) => Coenzyme A + PA(i-21:0/17:0); catalyst: 1-acylglycerol-3-phosphate O-acyltransferase 1
5. Water + PA(i-21:0/17:0) => DG(i-21:0/17:0/0:0) + Phosphate; catalyst: Lipin 2
6. Heptadecanoyl-CoA + DG(i-21:0/17:0/0:0) => Coenzyme A + TG(i-21:0/17:0/17:0); catalyst: Diacylglycerol O-acyltransferase (Dgat1)

Linked pathways:
Glycolysis via Dihydroxyacetone phosphate